Starch and sucrose metabolism in an organism or community that the file does not name
Subsystem of PP2016-00593DR3_Data3Model_Photoautotrophy (Apolinario8/UC_projeto), a genome-scale metabolic model of an organism or community that the file does not name. It holds 10 reactions and 9 genes.
The model file names no subsystems; reactions are grouped by the subsystem or pathway that their identifiers have in BiGG, VMH, KEGG or MetaCyc, so a group may be only a fragment of its pathway.

- H2O + UDP-glucose => D-Glucose 1-phosphate + 2 H+ + UMP in the cytoplasm. UDP-glucose glucophosphohydrolase (EC 3.6.1.45, 3.6.1.8, 3.6.1.9), no gene assigned.
- H2O + Trehalose => 2 alpha-D-glucose in the cytoplasm. alpha,alpha-trehalase (glc-A) (EC 3.2.1.20, 3.2.1.28), encoded by (genemark_Scaffold_166-abinit-gene-0.57) or (maker_Scaffold_266-snap-gene-0.209).
- H2O + Trehalose => 2 beta-D-glucose in the cytoplasm. alpha,alpha-trehalase (glc-B) (EC 3.2.1.28), encoded by (genemark_Scaffold_166-abinit-gene-0.57) or (maker_Scaffold_266-snap-gene-0.209).
- ATP + beta-D-fructose => ADP + beta-D-Fructose 6-phosphate + H+ in the chloroplast. ATP:D-fructose 6-phosphotransferase, chloroplast (EC 2.7.1.1, 2.7.1.4), encoded by (maker_Scaffold_625-augustus-gene-0.71) or (maker_Scaffold_772-augustus-gene-0.100).
- H2O + Sucrose => beta-D-fructose + alpha-D-glucose in the cytoplasm. sucrose alpha-glucohydrolase (EC 3.2.1.20, 3.2.1.26, 3.2.1.48), no gene assigned.
- ATP + beta-D-fructose => ADP + beta-D-Fructose 6-phosphate + H+ in the cytoplasm. ATP:D-fructose 6-phosphotransferase (EC 2.7.1.1, 2.7.1.4), encoded by (maker_Scaffold_625-augustus-gene-0.71) or (maker_Scaffold_772-augustus-gene-0.100).
- beta-D-Fructose 6-phosphate + UDP-glucose => H+ + sucrose-6-phosphate + UDP in the cytoplasm. UDP-glucose:D-fructose-6-phosphate 2-alpha-D-glucosyltransferase (EC 2.4.1.14), encoded by maker_Scaffold_1648-augustus-gene-0.28.
- H2O + sucrose-6-phosphate => beta-D-fructose + alpha-D-glucose 6 phosphate in the cytoplasm. beta-fructofuranosidase (EC 3.2.1.26), encoded by genemark_Scaffold_1826-abinit-gene-0.6.
- alpha-D-glucose 6 phosphate + UDP-glucose => H+ + alpha,alpha'-Trehalose 6-phosphate + UDP in the cytoplasm. UDPglucose:D-glucose-6-phosphate 1-alpha-D-glucosyltransferase (EC 2.4.1.15), encoded by (maker_Scaffold_76-snap-gene-0.289) or (maker_Scaffold_1200-augustus-gene-0.23).
- UDP-D-glucuronate <=> UDP-D-galacturonate in the cytoplasm. UDP-glucuronate 4-epimerase (EC 5.1.3.6), encoded by genemark_Scaffold_1261-abinit-gene-0.19.

Genes: genemark_Scaffold_166-abinit-gene-0.57, maker_Scaffold_266-snap-gene-0.209, maker_Scaffold_625-augustus-gene-0.71, maker_Scaffold_772-augustus-gene-0.100, genemark_Scaffold_1826-abinit-gene-0.6, maker_Scaffold_1648-augustus-gene-0.28, maker_Scaffold_76-snap-gene-0.289, maker_Scaffold_1200-augustus-gene-0.23, genemark_Scaffold_1261-abinit-gene-0.19